Vitamin B6 metabolism in an organism or community that the file does not name
Subsystem of SRR9222002.asm1 (Gibbons-Lab/2021_microbiome_course_data), a genome-scale metabolic model of an organism or community that the file does not name. It holds 3 reactions and 2 genes.
The model file names no subsystems; reactions are grouped by the subsystem or pathway that their identifiers have in BiGG, VMH, KEGG or MetaCyc, so a group may be only a fragment of its pathway.

1. Pyridoxamine-pyruvic transaminase
   Pyridoxamine + Pyruvate <=> L-Alanine + Pyridoxal  (cytosol)

2. Pyridoxine:NADP+ 4-oxidoreductase, EC 1.1.1.65
   H+ + Nicotinamide adenine dinucleotide phosphate - reduced + Pyridoxal => Nicotinamide adenine dinucleotide phosphate + Pyridoxine  (cytosol)
   Genes: k141_12_33

3. Pyridoxine oxidase, EC 1.1.3.12, 1.4.3.5
   O2 + Pyridoxine => Hydrogen peroxide + Pyridoxal  (cytosol)
   Genes: k141_8_26